Sulfur metabolism in Bradyrhizobium sp. Leaf396
Subsystem of Bradyrhizobium_sp__Leaf396_SEED_model (roschlec/phdproject), a genome-scale metabolic model of Bradyrhizobium sp. Leaf396. It holds 4 reactions and 5 genes.
The model file names no subsystems; reactions are grouped by the subsystem or pathway that their identifiers have in BiGG, VMH, KEGG or MetaCyc, so a group may be only a fragment of its pathway.

reaction | equation | compartment | EC | gene rule | PMID
rxn11934_c0: AMP sulfite acceptor oxidoreductase adenosine 5 phosphosulfate forming | APS + FADH2 → FAD + AMP + 2 H+ + Sulfite | cytosol_0 | 1.8.99.2 | fig|1736363.4.peg.5798 and fig|1736363.4.peg.5797 | -
rxn00623_c0: hydrogen-sulfide:NADP+ oxidoreductase | 3 H2O + 3 NADP + H2S ⇌ 3 NADPH + 3 H+ + Sulfite | cytosol_0 | 1.8.1.2, 1.8.2.2 | fig|1736363.4.peg.2234 and unknown gene | -
rxn05239_c0: adenosine 3 5 bisphosphate sulfite oxidized thioredoxin oxidoreductase 3 phosphoadenosine 5 phosphosulfate forming | 3-phosphoadenylylsulfate + trdrd → Adenosine 3-5-bisphosphate + H+ + Sulfite + trdox | cytosol_0 | 1.8.4.8 | fig|1736363.4.peg.2236 and fig|1736363.4.peg.2236 | -
rxn08468_c0: FMNH2-dependent monooxygenase (methanesulfonate) | O2 + FMNH2 + methanesulfonate → H2O + FMN + Formaldehyde + H+ + Sulfite | cytosol_0 | 1.14.14.34 | fig|1736363.4.peg.2084 | -